Pentose phosphate pathway in Lactobacillus casei ATCC 334
Subsystem of AGORA 1.03 Lactobacillus casei ATCC 334, a genome-scale metabolic model of Lactobacillus casei ATCC 334. It holds 20 reactions and 24 genes.

1. Deoxyribokinase (DRBK), EC 2.7.1.15
   ATP + 2-deoxy-D-ribose => 2-deoxy-D-ribose 5-phosphate(2-) + ADP + H+  (cytosol)
   Genes: 321967.8.peg.321

2. 2-Deoxy-D-ribose-5-phosphate acetaldehyde-lyase (DRPAr)
   2-deoxy-D-ribose 5-phosphate(2-) <=> acetaldehyde + Glyceraldehyde 3-phosphate  (cytosol)
   Genes: 321967.8.peg.288 or 321967.8.peg.36

3. 2-dehydro-3-deoxy-D-gluconate-6-phosphate (EDA_R)
   2-Dehydro-3-deoxy-D-gluconate 6-phosphate <=> Glyceraldehyde 3-phosphate + pyruvate  (cytosol)
   Genes: 321967.8.peg.2597 or 321967.8.peg.74

4. Transaldolase (TALA), EC 2.2.1.2
   Glyceraldehyde 3-phosphate + Sedoheptulose 7-phosphate <=> D-Erythrose 4-phosphate + D-Fructose 6-phosphate  (cytosol)
   Genes: 321967.8.peg.2648 or 321967.8.peg.375

5. Sedoheptulose 1,7-bisphosphate D-glyceraldehyde-3-phosphate-lyase (FBA3), EC 4.1.2, 4.1.2.13
   Sedoheptulose 1,7-bisphosphate <=> Dihydroxyacetone phosphate + D-Erythrose 4-phosphate  (cytosol)
   Genes: 321967.8.peg.336 or 321967.8.peg.443

6. 2-Deoxy-D-Ribose 1-Phosphate 1, 5-Phosphomutase Ec:5.4.2.7 (r0570)
   2-Deoxy-D-ribose 1-phosphate <=> 2-deoxy-D-ribose 5-phosphate(2-)  (cytosol)
   Genes: 321967.8.peg.2288 or 321967.8.peg.289

7. beta-D-Glucose-6-phosphateNADP+ 1-oxoreductase (G6PBDH), EC 1.1.1.363, 1.1.1.49
   beta-D-glucose 6-phosphate + NADP+ <=> 6-phospho-D-glucono-1,5-lactone + H+ + NADPH  (cytosol)
   Genes: 321967.8.peg.771

8. Glucose 6-Phosphate Dehydrogenase (G6PDH2r), EC 1.1.1.363, 1.1.1.49
   D-Glucose 6-phosphate + NADP+ <=> 6-phospho-D-glucono-1,5-lactone + H+ + NADPH  (cytosol)
   Genes: 321967.8.peg.771

9. 6-Phosphogluconolactonase (PGL), EC 3.1.1.31
   6-phospho-D-glucono-1,5-lactone + H2O => 6-Phospho-D-gluconate + H+  (cytosol)
   Genes: 321967.11.peg.877

10. Phosphogluconate Dehydrogenase (GND), EC 1.1.1.351, 1.1.1.44
   6-Phospho-D-gluconate + NADP+ => CO2 + NADPH + D-ribulose 5-phosphate(2-)  (cytosol)
   Genes: 321967.8.peg.1649 or 321967.11.peg.253

11. Ribulose 5-Phosphate 3-Epimerase (RPE), EC 5.1.3.1
   D-ribulose 5-phosphate(2-) <=> D-xylulose 5-phosphate(2-)  (cytosol)
   Genes: 321967.8.peg.1587

12. D-Xylulose 5-phosphate D-glyceraldehyde-3-phosphate-lyase (XU5PG3PL)
   phosphate + D-xylulose 5-phosphate(2-) => Acetyl phosphate + Glyceraldehyde 3-phosphate + H2O  (cytosol)
   Genes: 321967.8.peg.186

13. Ribose-5-Phosphate Isomerase (RPI), EC 5.3.1.6
   alpha-D-Ribose 5-phosphate <=> D-ribulose 5-phosphate(2-)  (cytosol)
   Genes: 321967.8.peg.2262 or 321967.11.peg.2619

14. gluconokinase (GNK), EC 2.7.1.12
   ATP + D-gluconate => 6-Phospho-D-gluconate + ADP + H+  (cytosol)
   Genes: 321967.8.peg.241

15. beta-D-Glucose:NAD+ 1-oxoreductase (GNOX)
   beta D-glucose + NAD+ <=> Gluconolactone + H+ + NADH  (cytosol)
   Genes: 321967.8.peg.2125

16. beta-D-Glucose:NADP+ 1-oxoreductase (GNOXy)
   beta D-glucose + NADP+ <=> Gluconolactone + H+ + NADPH  (cytosol)
   Genes: 321967.8.peg.2125

17. ATPSedoheptulose 7-phosphate 1-phosphotransferase (PFK_3), EC 2.7.1, 2.7.1.11
   ATP + Sedoheptulose 7-phosphate => ADP + H+ + Sedoheptulose 1,7-bisphosphate  (cytosol)
   Genes: 321967.8.peg.1321

18. Phosphopentomutase (PPM), EC 5.4.2, 5.4.2.2, 5.4.2.7
   alpha-D-Ribose 1-phosphate <=> alpha-D-Ribose 5-phosphate  (cytosol)
   Genes: 321967.8.peg.2288 or 321967.8.peg.289

19. Phosphoribosylpyrophosphate Synthetase (PRPPS), EC 2.7.6.1
   ATP + alpha-D-Ribose 5-phosphate <=> AMP + H+ + 5-Phospho-alpha-D-ribose 1-diphosphate  (cytosol)
   Genes: 321967.8.peg.2509 or 321967.8.peg.2813

20. Ribokinase (RBK), EC 2.7.1.15
   ATP + D-ribose => ADP + H+ + alpha-D-Ribose 5-phosphate  (cytosol)
   Genes: 321967.8.peg.321